A KEGG organism pathway
Organism: Mycobacteroides abscessus subsp. bolletii 50594 (Prokaryotes > Bacteria > Actinomycetota > Mycobacteroides)
Derived from the reference map by orthology, which does not show that the pathway is active here.

Genes
- MASS_0426: endonuclease III protein [K10773; EC 3.2.2.-, 4.2.99.18]
- MASS_3228: uracil-DNA glycosylase [K03648; EC 3.2.2.27]
- MASS_0527: A/G-specific adenine glycosylase, putative [K03575; EC 3.2.2.31]
- MASS_2276: putative 3-methyladenine DNA glycosylase [K03652; EC 3.2.2.21]
- MASS_1033: putative formamidopyrimidine-DNA glycosylase [K10563; EC 3.2.2.23, 4.2.99.18]
- MASS_3199: formamidopyrimidine-DNA glycosylase [K10563; EC 3.2.2.23, 4.2.99.18]
- MASS_1671: formamidopyrimidine-DNA glycolase [K05522; EC 3.2.2.-, 4.2.99.18]
- MASS_4761: formamidopyrimidine-DNA glycosylase [K05522; EC 3.2.2.-, 4.2.99.18]
- MASS_2257: putative 3-methyladenine DNA glycosylase AlkA [K13529; EC 3.2.2.21]
- MASS_1349: DNA-3-methyladenine glycosylase I TagA [K01246; EC 3.2.2.20]
- MASS_3697: exodeoxyribonuclease [K01142; EC 3.1.11.2]
- MASS_4188: exodeoxyribonuclease III [K01142; EC 3.1.11.2]
- MASS_2573: DNA polymerase [K02335; EC 2.7.7.7]
- MASS_3285: DNA ligase, NAD-dependent [K01972; EC 6.5.1.2]

Name of this pathway: Base excision repair - Mycobacteroides abscessus subsp. bolletii 50594
KEGG pathway mabb03410
Class: Genetic Information Processing > Replication and repair
